Nitrogen metabolism in Salmonella enterica subsp enterica serovar Agona str 73 H 09
Subsystem of AGORA2 Salmonella enterica subsp enterica serovar Agona str 73 H 09, a genome-scale metabolic model of Salmonella enterica subsp enterica serovar Agona str 73 H 09, version 2.01. It holds 4 reactions and 4 genes.

1. NADH:hydroxylamine oxidoreductase (HAMNOR)
   Water + Nicotinamide adenine dinucleotide + Ammonium ⇌ 2 proton + Hydroxylamine + Nicotinamide adenine dinucleotide - reduced  (cytosol)
   Genes: SA73_RS13485 or WP_000458785.1

2. nitric oxide dioxygenase (NODOx), EC 1.14.12.17
   Nicotinamide adenine dinucleotide - reduced + 2 Nitric oxide + 2 O2 → proton + Nicotinamide adenine dinucleotide + 2 Nitrate  (cytosol)
   Genes: 1265627.3.2124_88.peg

3. nitric oxide dioxygenase (NODOy), EC 1.14.12.17
   Nicotinamide adenine dinucleotide phosphate - reduced + 2 Nitric oxide + 2 O2 → proton + Nicotinamide adenine dinucleotide phosphate + 2 Nitrate  (cytosol)
   Genes: 1265627.3.2124_88.peg

4. Ureidoglycolate hydrolase (UGLYCH), EC 3.5.3.19
   Water + 2 proton + (-)-Ureidoglycolate → Carbon dioxide + glyoxylate + 2 Ammonium  (cytosol)
   Genes: SA73_RS10425